AGORA2 Salmonella enterica subsp enterica serovar Typhimurium str STm1: Pyrimidine catabolism
Organism: Salmonella enterica subsp enterica serovar Typhimurium str STm1
16 reactions and 20 genes.

1. ATP:2-deoxy-5-hydroxymethylcytidine-5-diphosphate phosphotransferase (2DOHMC5DPT)
   2-Deoxy-5-hydroxymethylcytidine-5-diphosphate + ATP ⇌ 2-Deoxy-5-hydroxymethylcytidine-5-triphosphate + ADP  (cytosol)
   Genes: WP_000963846.1

2. Cytosine Deaminase (CSND), EC 3.5.4.1
   cytosine + H2O + H+ → Ammonium + uracil  (cytosol)
   Genes: B571_RS31985 or WP_001180690.1

3. Pyrimidine-Nucleoside Phosphorylase (Uracil) (PYNP2r), EC 2.4.2.2, 2.4.2.3
   phosphate + Uridine ⇌ alpha-D-Ribose 1-phosphate + uracil  (cytosol)
   Genes: WP_000045169.1 or B571_RS28460

4. dCTP aminohydrolase (dUMP-forming) (DCTPAH)
   dCTP + 2 H2O → dUMP + Ammonium + Diphosphate  (cytosol)
   Genes: B571_RS47225 or WP_000553526.1

5. 5-Nucleotidase (dUMP) (NTD1), EC 3.1.3.5, 3.1.3.89
   dUMP + H2O → Deoxyuridine + phosphate  (cytosol)
   Genes: (B571_RS32755 or B571_RS41375 or B571_RS35890) or B571_RS39920

6. Dihydropyrimidinase (5, 6-Dihydrouracil) (DHPM1), EC 3.5.2.2
   5,6-dihydrouracil + H2O → N-carbamoyl-beta-alaninate + H+  (cytosol)
   Genes: B571_RS46940

7. Dihydropyrimidinase (Dihydrothymine) (DHPM2), EC 3.5.2.2
   5,6-dihydrothymine + H2O → 3-Ureidoisobutyrate + H+  (cytosol)
   Genes: B571_RS46940

8. DUTP Diphosphatase (DUTPDP), EC 3.6.1.-, 3.6.1.23, 3.6.1.9
   dUTP + H2O → dUMP + H+ + Diphosphate  (cytosol)
   Genes: (B571_RS29835 or WP_000976078.1) or (WP_001281933.1 or B571_RS37165 or WP_001738110.1)

9. 5-Methylcytosine aminohydrolase (MCSNAH1r), EC 3.5.4.1
   5-Methylcytosine + H2O + H+ → Ammonium + Thymine  (cytosol)
   Genes: WP_001180690.1 or B571_RS31985

10. Thymidine Phosphorylase (TMDPP), EC 2.4.2.2, 2.4.2.4
   phosphate + Thymidine ⇌ 2-Deoxy-D-ribose 1-phosphate + Thymine  (cytosol)
   Genes: WP_000477838.1 or B571_RS41695

11. 5-Nucleotidase (UMP) (NTD2), EC 3.1.3.5
   H2O + UMP → phosphate + Uridine  (cytosol)
   Genes: B571_RS32755 or B571_RS35890 or B571_RS41375

12. 5-Nucleotidase (dCMP) (NTD3), EC 3.1.3.5, 3.1.3.89
   dCMP + H2O → Deoxycytidine + phosphate  (cytosol)
   Genes: B571_RS32755 or B571_RS35890 or B571_RS41375

13. Deoxycytidine Deaminase (DCYTD), EC 3.5.4.5
   Deoxycytidine + H2O + H+ → Deoxyuridine + Ammonium  (cytosol)
   Genes: (WP_000553526.1 or B571_RS47225) or B571_RS35655

14. 5-Nucleotidase (CMP) (NTD4), EC 3.1.3.5, 3.1.3.91
   CMP + H2O → Cytidine + phosphate  (cytosol)
   Genes: B571_RS41375 or B571_RS35890 or B571_RS32755

15. Cytidine Deaminase (CYTD), EC 3.5.4.5
   Cytidine + H2O + H+ → Ammonium + Uridine  (cytosol)
   Genes: (B571_RS47225 or WP_000553526.1) or B571_RS35655

16. 5-Nucleotidase (dTMP) (NTD5), EC 3.1.3.35, 3.1.3.5, 3.1.3.89
   dTMP + H2O → phosphate + Thymidine  (cytosol)
   Genes: B571_RS32755 or B571_RS35890 or B571_RS41375

Genes: WP_000963846.1, B571_RS31985, WP_001180690.1, B571_RS47225, WP_000553526.1, B571_RS35655, B571_RS46940, B571_RS29835, WP_000976078.1, WP_001281933.1, B571_RS37165, WP_001738110.1, B571_RS32755, B571_RS41375, B571_RS35890, B571_RS39920, WP_000045169.1, B571_RS28460, WP_000477838.1, B571_RS41695